Path2Models BMID000000141611: alpha-Linolenic acid metabolism
Organism: Xanthomonas oryzae pv. oryzae (strain KACC10331 / KXO85)
5 reactions and 2 genes.
The model assigns no subsystems; reactions are grouped by the KEGG pathway of their KEGG reaction, so a group may be only a fragment of its pathway. Arrows are two-way because the pipeline did not curate directions.

reaction | equation | compartment | EC | gene rule | PMID
R07899 | CoA + OPC4-3-ketoacyl-CoA ⇌ acetyl-CoA(4-) + jasmonoyl-CoA | intracellular | 2.3.1.16 | XOO2538 | -
R07895 | CoA + OPC6-3-ketoacyl-CoA ⇌ acetyl-CoA(4-) + OPC4-CoA | intracellular | 2.3.1.16 | XOO2538 | -
R07891 | CoA + OPC8-3-ketoacyl-CoA ⇌ acetyl-CoA(4-) + OPC6-CoA | intracellular | 2.3.1.16 | XOO2538 | -
R07859 | alpha-linolenate + 1-acylglycerophosphocholine ⇌ a 1,2-diacyl-sn-glycero-3-phosphocholine + H2O | intracellular | 3.1.1.4 | XOO2334 | -
R07860 | 2-acylglycerophosphocholine + alpha-linolenate ⇌ a 1,2-diacyl-sn-glycero-3-phosphocholine + H2O | intracellular | 3.1.1.32 | XOO2334 | -